A KEGG organism pathway
Organism: Microbulbifer sp. YPW1 (Prokaryotes > Bacteria > other Gammaproteobacteria > Microbulbifer)
The steps and any description are KEGG's general ones. This genome's genes are matched to them by orthology.
Only part of this genome's gene assignments is listed here.

Reactions
- Glycerol => sn-Glycerol 3-phosphate. ATP + Glycerol <=> ADP + sn-Glycerol 3-phosphate (R00847, EC 2.7.1.30). Catalysed by glycerol kinase: glpK (HUW35_12340).
- D-Glyceraldehyde <=> D-Glycerate. D-Glyceraldehyde + NAD+ + H2O <=> D-Glycerate + NADH + H+ (R01752, EC 1.2.1.3). Catalysed by aldehyde dehydrogenase (NAD+): HUW35_18400.
- Acyl-[acyl-carrier protein] => Acyl phosphate. Acyl-[acyl-carrier protein] + Orthophosphate <=> Acyl phosphate + Acyl-carrier protein (R12240, EC 2.3.1.274). Catalysed by phosphate acyltransferase: plsX (HUW35_16115).

Name of this pathway: Glycerolipid metabolism - Microbulbifer sp. YPW1
KEGG pathway micy00561
Class: Metabolism > Lipid metabolism
